Starch and sucrose metabolism in Salmonella enterica subsp enterica serovar Agona str 60 O 08
Subsystem of AGORA2 Salmonella enterica subsp enterica serovar Agona str 60 O 08, a genome-scale metabolic model of Salmonella enterica subsp enterica serovar Agona str 60 O 08, version 2.01. It holds 24 reactions and 27 genes.

reaction | equation | compartment | EC | gene rule | PMID
Amylomaltase (maltotriose) | Maltose + maltotriose => D-glucose + Maltotetraose | cytosol | 2.4.1.25 | SA60_RS12655 | -
beta-glucosidase (methyl-alpha-D-glucoside) | H2O + alpha-Methyl-D-glucoside <=> D-glucose + methanol | cytosol | 3.2.1.21 | SA60_RS19875 or WP_000871527.1 | -
beta-glucosidase | H2O + beta-Methylglucoside <=> D-glucose + methanol | cytosol | 3.2.1.21 | SA60_RS19875 or WP_000871527.1 | -
Sucrose:sucrose 1F-beta-D-fructosyltransferase | 2 Sucrose <=> 1F-beta-D-Fructosylsucrose + D-glucose | cytosol | - | SA60_RS18145 or WP_000191407.1 | -
Amylomaltase (maltotetraose) | Maltose + Maltotetraose => D-glucose + maltopentaose | cytosol | 2.4.1.25 | SA60_RS12655 | -
Amylomaltase (maltopentaose) | Maltose + maltopentaose => D-glucose + Maltohexaose | cytosol | 2.4.1.25 | SA60_RS12655 | -
Amylomaltase (maltohexaose) | Maltose + Maltohexaose => D-glucose + maltoheptaose | cytosol | 2.4.1.25 | SA60_RS12655 | -
Maltodextrin phosphorylase (maltoheptaose) | maltoheptaose + phosphate <=> D-Glucose 1-phosphate + Maltohexaose | cytosol | 2.4.1.1 | SA60_RS12660 or WP_000082241.1 | -
3 phospho D glyceroyl phosphate alpha D glucose 1 phosphate 6 phosphotransferase | 3-Phospho-D-glyceroyl phosphate + D-Glucose 1-phosphate <=> 3-Phospho-D-glycerate + Alpha-D-Glucose 1,6-bisphosphate | cytosol | - | SA60_RS22530 | -
Glucose-1-phosphate cytidylyltransferase (EC 2.7.7.33) | CTP + D-Glucose 1-phosphate + H+ <=> CDPglucose + Diphosphate | cytosol | 2.7.7.33 | SA60_RS20480 or WP_000648785.1 | -
Maltodextrin phosphorylase (maltopentaose) | maltopentaose + phosphate <=> D-Glucose 1-phosphate + Maltotetraose | cytosol | 2.4.1.1 | SA60_RS12660 or WP_000082241.1 | -
Maltodextrin phosphorylase (maltohexaose) | Maltohexaose + phosphate <=> D-Glucose 1-phosphate + maltopentaose | cytosol | 2.4.1.1 | SA60_RS12660 or WP_000082241.1 | -
1,4-beta-D-Glucan glucohydrolase | cellobiose + H2O => 2 D-glucose | cytosol | 3.2.1.21 | SA60_RS19875 or WP_000871527.1 | -
beta-glucoside kinase, cellobiose kinase | ATP + cellobiose => 6-Phospho-beta-D-glucosyl-(1,4)-D-glucose + ADP + H+ | cytosol | - | SA60_RS08965 or WP_001257320.1 | -
glycogen synthase (ADPGlc) | ADP alpha-D-glucoside(2-) => ADP + Glycogen + H+ | cytosol | 2.4.1.21 | SA60_RS12755 | -
glycogen phosphorylase | Glycogen + phosphate => D-Glucose 1-phosphate | cytosol | - | (SA60_RS12660 or WP_000082241.1) or (SA60_RS12750 or WP_000993424.1) | -
Alpha-Glucosidase | H2O + Maltose => 2 D-glucose | cytosol | 3.2.1.20 | WP_000107277.1 or SA60_RS21815 | -
maltose-6-phosphate hydrolase | H2O + Maltose 6-phosphate => D-Glucose 6-phosphate + D-glucose | cytosol | 3.2.1.122 | - | -
alpha,alpha-trehalose-phosphate synthase (UDP-forming) | D-Glucose 6-phosphate + UDPglucose => H+ + alpha,alpha-Trehalose 6-phosphate + UDP | cytosol | 2.4.1.15 | SA60_RS16540 | -
trehalose-6-phosphate hydrolase | H2O + alpha,alpha-Trehalose 6-phosphate => D-Glucose 6-phosphate + D-glucose | cytosol | 3.2.1.93 | SA60_RS10555 | -
trehalose-phosphatase | H2O + alpha,alpha-Trehalose 6-phosphate => phosphate + Trehalose | cytosol | 3.1.3.12 | SA60_RS16535 | -
Alpha, Alpha-Trehalase | H2O + Trehalose => 2 D-glucose | cytosol | 3.2.1.28 | (SA60_RS17135 or WP_000934254.1 or WP_000612835.1) or SA60_RS13075 | -
maltose O-acetyltransferase | Acetyl-CoA + Maltose <=> Acetyl-maltose + CoA | cytosol | 2.3.1.79 | SA60_RS21485 or WP_001278793.1 | -
UDPglucose Pyrophosphohydrolase | H2O + UDPglucose => D-Glucose 1-phosphate + 2 H+ + UMP | cytosol | 3.6.1.45, 3.6.1.8, 3.6.1.9 | SA60_RS19320 | -